One subsystem of blankName (saracardoso/Metabolic_Models), a genome-scale metabolic model of Homo sapiens: 21 reactions and 29 genes.

1. MAR04130, EC 2.7.1.6
   ATP + galactose → ADP + alpha-D-galactose-1-phosphate + H+  (cytosol)
   Genes: GALK1 or GALK2

2. MAR04131, EC 2.7.7.12
   glucose-1-phosphate + UDP-galactose ⇌ alpha-D-galactose-1-phosphate + UDP-glucose  (cytosol)
   Genes: GALT

3. MAR08767, EC 2.7.7.12
   alpha-D-galactose-1-phosphate + H+ + UTP → PPi + UDP-galactose  (cytosol)
   Genes: GALT

4. MAR04128, EC 5.1.3.2
   UDP-galactose ⇌ UDP-glucose  (cytosol)
   Genes: GALE
   Evidence: PMID 191453, 845161

5. MAR04132, EC 2.7.7.12
   galactose-1-phosphate + UDP-glucose → glucose-1-phosphate + UDP-galactose  (cytosol)
   Genes: GALT
   Evidence: PMID 10993714

6. MAR03944, EC 2.7.7.9
   glucose-1-phosphate + H+ + UTP → PPi + UDP-glucose  (cytosol)
   Genes: UGP2
   Evidence: PMID 223665, 4433565, 4436332, 6318818, 6320876, 8612650

7. MAR04303, EC 3.2.1.10, 3.2.1.20, 3.2.1.48
   H2O + sucrose → fructose + glucose  (extracellular)
   Genes: SI or GAA or GANC or MGAM
   Evidence: PMID 12055199

8. MAR04832, EC 3.2.1.23
   3-keto-beta-D-galactose + glucose → 3-ketolactose + H2O  (extracellular)
   Genes: LCT and GLB1L and GLB1 and TMPPE
   Evidence: PMID 3109378 Closed in the default model.

9. MAR04831, EC 1.1.99.13
   lactose + NAD+ ⇌ 3-ketolactose + H+ + NADH  (extracellular)

10. MAR04414, EC 2.7.1.6
   ATP + galactose → ADP + galactose-1-phosphate + H+  (cytosol)
   Genes: GALK1 or GALK2 or FAM227B
   Evidence: PMID 8908517

11. MAR04415, EC 3.2.1.23, 3.2.1.108
   H2O + lactose → galactose + glucose  (extracellular)
   Genes: LCT and GLB1L and GLB1 and TMPPE
   Evidence: PMID 6786877 Closed in the default model.

12. MAR04416, EC 3.2.1.22, 3.2.1.23
   galactosylglycerol + H2O → galactose + glycerol  (extracellular)
   Genes: GLA or GLB1 or RPL36A
   Evidence: PMID 3569296

13. MAR07674, EC 2.4.1.22
   glucose + UDP-galactose → H+ + lactose + UDP  (Golgi apparatus)
   Genes: B4GALT1 or B4GALT2 or LALBA

14. MAR08761, EC 2.7.1.3
   ATP + D-tagatose → ADP + D-tagatose-6-phosphate + H+  (cytosol)
   Genes: KHK

15. MAR04775, EC 2.7.1.11
   D-tagatose-6-phosphate + ITP → H+ + IDP + tagatose-1,6-bisphosphate  (cytosol)
   Genes: PFKP or PFKL or PFKM
   Evidence: PMID 131802, 1810251 Closed in the default model.

16. MAR04774, EC 2.7.1.11
   CDP + H+ + tagatose-1,6-bisphosphate → CTP + D-tagatose-6-phosphate  (cytosol)
   Genes: PFKP or PFKL or PFKM
   Evidence: PMID 131802, 1810251, 193556, 2987258, 6091737 Closed in the default model.

17. MAR08762, EC 4.1.2.13
   D-tagatose-6-phosphate ⇌ DHAP + glyceraldehyde  (cytosol)
   Genes: ALDOC or ALDOB or ALDOA or LOC112694756

18. D-Tagatose 1-Phosphate D-Glyceraldehyde-3-Phosphate-Lyase, EC 4.1.2.13
   D-Tagatose 1-Phosphate ⇌ DHAP + glyceraldehyde  (cytosol)
   Genes: ALDOB
   Evidence: PMID 2996495, 6284103, 6298387

19. MAR08764, EC 3.2.1.108
   H2O + lactose → galactose + glucose  (lysosome)
   Genes: LCT Closed in the default model.

20. MAR08766, EC 1.1.1.21
   galactose + H+ + NADPH ⇌ galactitol + NADP+  (cytosol)
   Genes: AKR1B1 or AKR1B10

21. Ketohexokinase (D-Tagatose), EC 2.7.1.3
   ATP + D-tagatose → ADP + H+ + D-Tagatose 1-Phosphate  (cytosol)
   Genes: KHK
   Evidence: PMID 2996495, 6284103, 6298387

Genes: UGP2, GALE, GALK1, GALK2, GALT, SI, GAA, GANC, MGAM, FAM227B, LCT, GLB1L, GLB1, TMPPE, GLA, RPL36A, PFKP, PFKL, PFKM, B4GALT1, B4GALT2, LALBA, KHK, ALDOC, ALDOB, ALDOA, LOC112694756, AKR1B1, AKR1B10

Subsystem: Galactose metabolism